# Biosynthesis of secondary metabolites - Mycobacterium xenopi (part 1 of 3)
KEGG pathway mxe01110
Organism: Mycobacterium xenopi (Prokaryotes > Bacteria > Actinomycetota > Mycobacterium)
Genes are placed on KEGG's reference pathway by orthology. The organism may not use every step.
Class: Pathway map

Valine/isoleucine biosynthesis, pyruvate => valine / 2-oxobutanoate => isoleucine (module M00019, complete in this genome)
1) Pyruvate <=> (S)-2-Acetolactate. (S)-2-Acetolactate + CO2 <=> 2 Pyruvate (R00226, EC 2.2.1.6). Catalysed by acetolactate synthase I/II/III large subunit: ilvX (MYXE_06350), MYXE_06990, ilvB (MYXE_33970), MYXE_39350, MYXE_46300, MYXE_48110; acetolactate synthase I/III small subunit: ilvH (MYXE_33960).
2) (S)-2-Acetolactate <=> 3-Hydroxy-3-methyl-2-oxobutanoic acid (R05071, EC 1.1.1.86). Catalysed by ketol-acid reductoisomerase: ilvC (MYXE_33950).
3) 3-Hydroxy-3-methyl-2-oxobutanoic acid <=> (R)-2,3-Dihydroxy-3-methylbutanoate. (R)-2,3-Dihydroxy-3-methylbutanoate + NADP+ <=> 3-Hydroxy-3-methyl-2-oxobutanoic acid + NADPH + H+ (R04440, EC 1.1.1.86). Catalysed by ketol-acid reductoisomerase: ilvC.
Alternative to steps 2-3: (S)-2-Acetolactate => (R)-2,3-Dihydroxy-3-methylbutanoate. (R)-2,3-Dihydroxy-3-methylbutanoate + NADP+ <=> (S)-2-Acetolactate + NADPH + H+ (R04439, EC 1.1.1.86). Catalysed by ketol-acid reductoisomerase: ilvC.
4) (R)-2,3-Dihydroxy-3-methylbutanoate <=> 3-Methyl-2-oxobutanoic acid. (R)-2,3-Dihydroxy-3-methylbutanoate <=> 3-Methyl-2-oxobutanoic acid + H2O (R04441, EC 4.2.1.9). Catalysed by dihydroxy-acid dehydratase: ilvD (MYXE_46930).
5) 3-Methyl-2-oxobutanoic acid <=> L-Valine. L-Valine + 2-Oxoglutarate <=> 3-Methyl-2-oxobutanoic acid + L-Glutamate (R01214, EC 2.6.1.42). Catalysed by branched-chain amino acid aminotransferase: ilvE (MYXE_21380).
6) New starting compound: 2-Oxobutanoate <=> (S)-2-Aceto-2-hydroxybutanoate. Pyruvate + 2-Oxobutanoate <=> (S)-2-Aceto-2-hydroxybutanoate + CO2 (R08648, EC 2.2.1.6). Catalysed by acetolactate synthase I/II/III large subunit: ilvX, MYXE_06990, ilvB, MYXE_39350, MYXE_46300, MYXE_48110; acetolactate synthase I/III small subunit: ilvH.
7) (S)-2-Aceto-2-hydroxybutanoate <=> (R)-3-Hydroxy-3-methyl-2-oxopentanoate (R05069, EC 1.1.1.86). Catalysed by ketol-acid reductoisomerase: ilvC.
8) (R)-3-Hydroxy-3-methyl-2-oxopentanoate <=> (R)-2,3-Dihydroxy-3-methylpentanoate. (R)-2,3-Dihydroxy-3-methylpentanoate + NADP+ <=> (R)-3-Hydroxy-3-methyl-2-oxopentanoate + NADPH + H+ (R05068, EC 1.1.1.86). Catalysed by ketol-acid reductoisomerase: ilvC.
9) (R)-2,3-Dihydroxy-3-methylpentanoate <=> (S)-3-Methyl-2-oxopentanoic acid. (R)-2,3-Dihydroxy-3-methylpentanoate <=> (S)-3-Methyl-2-oxopentanoic acid + H2O (R05070, EC 4.2.1.9). Catalysed by dihydroxy-acid dehydratase: ilvD.
10) (S)-3-Methyl-2-oxopentanoic acid <=> L-Isoleucine. L-Isoleucine + 2-Oxoglutarate <=> (S)-3-Methyl-2-oxopentanoic acid + L-Glutamate (R02199, EC 2.6.1.42). Catalysed by branched-chain amino acid aminotransferase: ilvE.

Histidine biosynthesis, PRPP => histidine (module M00026, complete in this genome)
1) 5-Phospho-alpha-D-ribose 1-diphosphate <=> 1-(5-Phospho-D-ribosyl)-ATP. 1-(5-Phospho-D-ribosyl)-ATP + Diphosphate <=> ATP + 5-Phospho-alpha-D-ribose 1-diphosphate (R01071, EC 2.4.2.17). Catalysed by ATP phosphoribosyltransferase: hisG (MYXE_23150).
2) 1-(5-Phospho-D-ribosyl)-ATP <=> Phosphoribosyl-AMP. 1-(5-Phospho-D-ribosyl)-ATP + H2O <=> Phosphoribosyl-AMP + Diphosphate (R04035, EC 3.6.1.31). Catalysed by phosphoribosyl-ATP pyrophosphohydrolase: hisE (MYXE_23140).
3) Phosphoribosyl-AMP <=> 5-(5-Phospho-D-ribosylaminoformimino)-1-(5-phosphoribosyl)-imidazole-4-carboxamide. Phosphoribosyl-AMP + H2O <=> 5-(5-Phospho-D-ribosylaminoformimino)-1-(5-phosphoribosyl)-imidazole-4-carboxamide (R04037, EC 3.5.4.19). Catalysed by phosphoribosyl-AMP cyclohydrolase: hisI (MYXE_27620).
4) 5-(5-Phospho-D-ribosylaminoformimino)-1-(5-phosphoribosyl)-imidazole-4-carboxamide <=> N-(5'-Phospho-D-1'-ribulosylformimino)-5-amino-1-(5''-phospho-D-ribosyl)-4-imidazolecarboxamide (R04640, EC 5.3.1.16). Catalysed by phosphoribosyl isomerase A: priA_1 (MYXE_27650).
5) N-(5'-Phospho-D-1'-ribulosylformimino)-5-amino-1-(5''-phospho-D-ribosyl)-4-imidazolecarboxamide <=> D-erythro-1-(Imidazol-4-yl)glycerol 3-phosphate. N-(5'-Phospho-D-1'-ribulosylformimino)-5-amino-1-(5''-phospho-D-ribosyl)-4-imidazolecarboxamide + L-Glutamine <=> D-erythro-1-(Imidazol-4-yl)glycerol 3-phosphate + 1-(5'-Phosphoribosyl)-5-amino-4-imidazolecarboxamide + L-Glutamate (R04558, EC 4.3.2.10). Catalysed by imidazole glycerol-phosphate synthase subunit HisF: hisF (MYXE_27630); imidazole glycerol-phosphate synthase subunit HisH: hisH (MYXE_27660).
6) D-erythro-1-(Imidazol-4-yl)glycerol 3-phosphate <=> 3-(Imidazol-4-yl)-2-oxopropyl phosphate. D-erythro-1-(Imidazol-4-yl)glycerol 3-phosphate <=> 3-(Imidazol-4-yl)-2-oxopropyl phosphate + H2O (R03457, EC 4.2.1.19). Catalysed by imidazoleglycerol-phosphate dehydratase: hisB (MYXE_27670).
7) 3-(Imidazol-4-yl)-2-oxopropyl phosphate <=> L-Histidinol phosphate. L-Histidinol phosphate + 2-Oxoglutarate <=> 3-(Imidazol-4-yl)-2-oxopropyl phosphate + L-Glutamate (R03243, EC 2.6.1.9). Catalysed by histidinol-phosphate aminotransferase: pat (MYXE_02810), MYXE_20890, hisC (MYXE_27680), MYXE_39320.
8) L-Histidinol phosphate <=> L-Histidinol. L-Histidinol phosphate + H2O <=> L-Histidinol + Orthophosphate (R03013, EC 3.1.3.15). Catalysed by histidinol-phosphatase: MYXE_35330.
9) L-Histidinol <=> L-Histidinal. L-Histidinol + NAD+ <=> L-Histidinal + NADH + H+ (R03012, EC 1.1.1.23). Catalysed by histidinol dehydrogenase: hisD (MYXE_27690).
10) L-Histidinal <=> L-Histidine. L-Histidinal + H2O + NAD+ <=> L-Histidine + NADH + H+ (R01163, EC 1.1.1.23). Catalysed by histidinol dehydrogenase: hisD.

C5 isoprenoid biosynthesis, non-mevalonate pathway (module M00096, complete in this genome)
1) D-Glyceraldehyde 3-phosphate + Pyruvate <=> 1-Deoxy-D-xylulose 5-phosphate. Pyruvate + D-Glyceraldehyde 3-phosphate <=> 1-Deoxy-D-xylulose 5-phosphate + CO2 (R05636, EC 2.2.1.7). Catalysed by 1-deoxy-D-xylulose-5-phosphate synthase: dxs_1 (MYXE_31010), dxs_2 (MYXE_43210).
2) 1-Deoxy-D-xylulose 5-phosphate <=> 2-C-Methyl-D-erythritol 4-phosphate. 2-C-Methyl-D-erythritol 4-phosphate + NADP+ <=> 1-Deoxy-D-xylulose 5-phosphate + NADPH + H+ (R05688, EC 1.1.1.267). Catalysed by 1-deoxy-D-xylulose-5-phosphate reductoisomerase: dxr (MYXE_32630).
3) 2-C-Methyl-D-erythritol 4-phosphate <=> 4-(Cytidine 5'-diphospho)-2-C-methyl-D-erythritol. 2-C-Methyl-D-erythritol 4-phosphate + CTP <=> 4-(Cytidine 5'-diphospho)-2-C-methyl-D-erythritol + Diphosphate (R05633, EC 2.7.7.60). Catalysed by 2-C-methyl-D-erythritol 4-phosphate cytidylyltransferase: ispD (MYXE_04940).
4) 4-(Cytidine 5'-diphospho)-2-C-methyl-D-erythritol <=> 2-Phospho-4-(cytidine 5'-diphospho)-2-C-methyl-D-erythritol. 4-(Cytidine 5'-diphospho)-2-C-methyl-D-erythritol + ATP <=> 2-Phospho-4-(cytidine 5'-diphospho)-2-C-methyl-D-erythritol + ADP (R05634, EC 2.7.1.148). Catalysed by 4-diphosphocytidyl-2-C-methyl-D-erythritol kinase: ispE (MYXE_13120).
5) 2-Phospho-4-(cytidine 5'-diphospho)-2-C-methyl-D-erythritol <=> 2-C-Methyl-D-erythritol 2,4-cyclodiphosphate. 2-Phospho-4-(cytidine 5'-diphospho)-2-C-methyl-D-erythritol <=> 2-C-Methyl-D-erythritol 2,4-cyclodiphosphate + CMP (R05637, EC 4.6.1.12). Catalysed by 2-C-methyl-D-erythritol 2,4-cyclodiphosphate synthase: ispF (MYXE_04950).
6) 2-C-Methyl-D-erythritol 2,4-cyclodiphosphate <=> 1-Hydroxy-2-methyl-2-butenyl 4-diphosphate. 2-C-Methyl-D-erythritol 2,4-cyclodiphosphate + 2 Reduced ferredoxin <=> 1-Hydroxy-2-methyl-2-butenyl 4-diphosphate + H2O + 2 Oxidized ferredoxin (R08689, EC 1.17.7.1). Catalysed by (E)-4-hydroxy-3-methylbut-2-enyl-diphosphate synthase: ispG (MYXE_32610). Alternatively: 1-Hydroxy-2-methyl-2-butenyl 4-diphosphate + H2O + Oxidized flavodoxin <=> 2-C-Methyl-D-erythritol 2,4-cyclodiphosphate + Reduced flavodoxin (R10859, EC 1.17.7.3). Catalysed by (E)-4-hydroxy-3-methylbut-2-enyl-diphosphate synthase: ispG.
7) 1-Hydroxy-2-methyl-2-butenyl 4-diphosphate <=> Isopentenyl diphosphate. 1-Hydroxy-2-methyl-2-butenyl 4-diphosphate + 2 Reduced ferredoxin + 2 H+ <=> Isopentenyl diphosphate + 2 Oxidized ferredoxin + H2O (R05884, EC 1.17.7.4). Catalysed by 4-hydroxy-3-methylbut-2-en-1-yl diphosphate reductase: ispH1 (MYXE_14050).
8) Isopentenyl diphosphate <=> Dimethylallyl diphosphate (R01123, EC 5.3.3.2). Catalysed by isopentenyl-diphosphate Delta-isomerase: MYXE_12150, idi (MYXE_43230).

Glyoxylate cycle (module M00012, complete in this genome)
1) Acetyl-CoA + Oxaloacetate <=> Citrate. Citrate + CoA <=> Acetyl-CoA + H2O + Oxaloacetate (R00351, EC 2.3.3.1). Catalysed by citrate synthase: MYXE_05940, citA (MYXE_11900), gltA2 (MYXE_11920).
2) Citrate <=> cis-Aconitate. Citrate <=> cis-Aconitate + H2O (R01325, EC 4.2.1.3). Catalysed by aconitate hydratase: acn (MYXE_28510), MYXE_29120.
3) cis-Aconitate <=> Isocitrate. Isocitrate <=> cis-Aconitate + H2O (R01900, EC 4.2.1.3). Catalysed by aconitate hydratase: acn, MYXE_29120.
4) Isocitrate <=> Glyoxylate. Isocitrate <=> Succinate + Glyoxylate (R00479, EC 4.1.3.1). Catalysed by isocitrate/methylisocitrate lyase: aceA (MYXE_24410), icl (MYXE_43100).
5) Acetyl-CoA + Glyoxylate <=> (S)-Malate. (S)-Malate + CoA <=> Acetyl-CoA + H2O + Glyoxylate (R00472, EC 2.3.3.9). Catalysed by malate synthase: glcB (MYXE_25720).
6) (S)-Malate <=> Oxaloacetate. (S)-Malate + NAD+ <=> Oxaloacetate + NADH + H+ (R00342, EC 1.1.1.37). Catalysed by malate dehydrogenase: mdh (MYXE_15590).

Threonine biosynthesis, aspartate => homoserine => threonine (module M00018, complete in this genome)
1) L-Aspartate <=> 4-Phospho-L-aspartate. ATP + L-Aspartate <=> ADP + 4-Phospho-L-aspartate (R00480, EC 2.7.2.4). Catalysed by aspartate kinase: ask (MYXE_03540).
2) 4-Phospho-L-aspartate <=> L-Aspartate 4-semialdehyde. L-Aspartate 4-semialdehyde + Orthophosphate + NADP+ <=> 4-Phospho-L-aspartate + NADPH + H+ (R02291, EC 1.2.1.11). Catalysed by aspartate-semialdehyde dehydrogenase: asd (MYXE_03550).
3) L-Aspartate 4-semialdehyde <=> L-Homoserine. L-Homoserine + NAD+ <=> L-Aspartate 4-semialdehyde + NADH + H+ (R01773, EC 1.1.1.3). Catalysed by homoserine dehydrogenase: MYXE_16180. Alternatively: L-Homoserine + NADP+ <=> L-Aspartate 4-semialdehyde + NADPH + H+ (R01775, EC 1.1.1.3). Catalysed by homoserine dehydrogenase: MYXE_16180.
4) L-Homoserine <=> O-Phospho-L-homoserine. ATP + L-Homoserine <=> ADP + O-Phospho-L-homoserine (R01771, EC 2.7.1.39). Catalysed by homoserine kinase: thrB (MYXE_16210).
5) O-Phospho-L-homoserine <=> L-Threonine. O-Phospho-L-homoserine + H2O <=> L-Threonine + Orthophosphate (R01466, EC 4.2.3.1). Catalysed by threonine synthase: thrC (MYXE_16200).

Lycopene biosynthesis, geranylgeranyl-PP => lycopene (module M00097, complete in this genome)
1) Geranylgeranyl diphosphate <=> Prephytoene diphosphate. 2 Geranylgeranyl diphosphate <=> Diphosphate + Prephytoene diphosphate (R02065, EC 2.5.1.32). Catalysed by 15-cis-phytoene synthase: MYXE_43270.
2) Prephytoene diphosphate <=> 15-cis-Phytoene. Prephytoene diphosphate <=> Diphosphate + 15-cis-Phytoene (R04218, EC 2.5.1.32). Catalysed by 15-cis-phytoene synthase: MYXE_43270.
3) 15-cis-Phytoene <=> 15,9'-dicis-Phytofluene. Reaction R09653. No gene is listed for this step.
4) 15,9'-dicis-Phytofluene <=> 9,15,9'-tricis-zeta-Carotene. Reaction R09654. No gene is listed for this step.
5) 9,15,9'-tricis-zeta-Carotene <=> 9,9'-dicis-zeta-Carotene. Reaction R09655. No gene is listed for this step.
6) 9,9'-dicis-zeta-Carotene <=> 7,9,9'-tricis-Neurosporene. Reaction R09656. No gene is listed for this step.
7) 7,9,9'-tricis-Neurosporene <=> 7,9,7',9'-tetracis-Lycopene. Reaction R09658. No gene is listed for this step.
8) 7,9,7',9'-tetracis-Lycopene <=> Lycopene. Reaction R07512. No gene is listed for this step.
9) From the product of step 2: 15-cis-Phytoene <=> all-trans-Phytofluene. 15-cis-Phytoene + Acceptor <=> all-trans-Phytofluene + Reduced acceptor (R09692, EC 1.3.99.28, 1.3.99.29, 1.3.99.31). Catalysed by phytoene desaturase: MYXE_43260.
10) all-trans-Phytofluene <=> all-trans-zeta-Carotene. all-trans-Phytofluene + Acceptor <=> all-trans-zeta-Carotene + Reduced acceptor (R04787, EC 1.3.99.28, 1.3.99.29, 1.3.99.31). Catalysed by phytoene desaturase: MYXE_43260.
11) all-trans-zeta-Carotene <=> all-trans-Neurosporene. all-trans-zeta-Carotene + Reduced acceptor + Oxygen <=> all-trans-Neurosporene + 2 H2O + Acceptor (R04798, EC 1.3.99.26, 1.3.99.28, 1.3.99.31). Catalysed by phytoene desaturase: MYXE_43260.
12) all-trans-Neurosporene <=> Lycopene. all-trans-Neurosporene + Reduced acceptor + Oxygen <=> Lycopene + Acceptor + 2 H2O (R04800, EC 1.3.99.26, 1.3.99.31). Catalysed by phytoene desaturase: MYXE_43260.

Pantothenate biosynthesis, valine/L-aspartate => pantothenate (module M00119, complete in this genome)
1) L-Valine <=> 3-Methyl-2-oxobutanoic acid. Reaction R01214 (ilvE), as in step 5 of module M00019.
2) 3-Methyl-2-oxobutanoic acid <=> 2-Dehydropantoate. 5,10-Methylenetetrahydrofolate + 3-Methyl-2-oxobutanoic acid + H2O <=> Tetrahydrofolate + 2-Dehydropantoate (R01226, EC 2.1.2.11). Catalysed by 3-methyl-2-oxobutanoate hydroxymethyltransferase: panB (MYXE_21050).
3) 2-Dehydropantoate <=> (R)-Pantoate. (R)-Pantoate + NADP+ <=> 2-Dehydropantoate + NADPH + H+ (R02472, EC 1.1.1.169). Catalysed by 2-dehydropantoate 2-reductase: MYXE_29680.
4) New starting compound: L-Aspartate <=> beta-Alanine. L-Aspartate <=> beta-Alanine + CO2 (R00489, EC 4.1.1.11, 4.1.1.15). Catalysed by aspartate 1-decarboxylase: panD (MYXE_04760); glutamate decarboxylase: gadB (MYXE_38710).
5) (R)-Pantoate + beta-Alanine <=> Pantothenate. ATP + (R)-Pantoate + beta-Alanine <=> AMP + Diphosphate + Pantothenate (R02473, EC 6.3.2.1). Catalysed by pantoate--beta-alanine ligase: panC (MYXE_04750).

Leucine biosynthesis, 2-oxoisovalerate => 2-oxoisocaproate (module M00432, complete in this genome)
1) 3-Methyl-2-oxobutanoic acid + Acetyl-CoA <=> alpha-Isopropylmalate. alpha-Isopropylmalate + CoA <=> Acetyl-CoA + 3-Methyl-2-oxobutanoic acid + H2O (R01213, EC 2.3.3.13). Catalysed by 2-isopropylmalate synthase: leuA (MYXE_03530).
2) alpha-Isopropylmalate <=> (2R,3S)-3-Isopropylmalate. alpha-Isopropylmalate <=> 2-Isopropylmaleate + H2O (R03968, EC 4.2.1.33). Catalysed by 3-isopropylmalate/(R)-2-methylmalate dehydratase large subunit: leuC (MYXE_33840); 3-isopropylmalate/(R)-2-methylmalate dehydratase small subunit: leuD (MYXE_33830). Then: (2R,3S)-3-Isopropylmalate <=> 2-Isopropylmaleate + H2O (R04001, EC 4.2.1.33). Catalysed by 3-isopropylmalate/(R)-2-methylmalate dehydratase large subunit: leuC; 3-isopropylmalate/(R)-2-methylmalate dehydratase small subunit: leuD.
3) (2R,3S)-3-Isopropylmalate => 4-Methyl-2-oxopentanoate. (2R,3S)-3-Isopropylmalate + NAD+ <=> (2S)-2-Isopropyl-3-oxosuccinate + NADH + H+ (R04426, EC 1.1.1.85). Catalysed by 3-isopropylmalate dehydrogenase: leuB (MYXE_33930). Then: 4-Methyl-2-oxopentanoate + CO2 <=> (2S)-2-Isopropyl-3-oxosuccinate (R01652). Non-enzymatic.

dTDP-L-Rha biosynthesis, Glc-1P => dTDP-L-Rha (module M00793, complete in this genome)
1) D-Glucose 1-phosphate <=> dTDP-glucose. dTTP + D-Glucose 1-phosphate <=> Diphosphate + dTDP-glucose (R02328, EC 2.7.7.24). Catalysed by glucose-1-phosphate thymidylyltransferase: rmlA (MYXE_44920).
2) dTDP-glucose <=> dTDP-4-oxo-6-deoxy-D-glucose. dTDP-glucose <=> dTDP-4-oxo-6-deoxy-D-glucose + H2O (R06513, EC 4.2.1.46). Catalysed by dTDP-glucose 4,6-dehydratase: rmlB (MYXE_39120).
3) dTDP-4-oxo-6-deoxy-D-glucose <=> dTDP-4-dehydro-beta-L-rhamnose (R06514, EC 5.1.3.13). Catalysed by dTDP-4-dehydrorhamnose 3,5-epimerase: rmlC (MYXE_39130).
4) dTDP-4-dehydro-beta-L-rhamnose <=> dTDP-L-rhamnose. dTDP-L-rhamnose + NADP+ <=> dTDP-4-dehydro-beta-L-rhamnose + NADPH + H+ (R02777, EC 1.1.1.133). Catalysed by dTDP-4-dehydrorhamnose reductase: rmlD (MYXE_37140).

C10-C20 isoprenoid biosynthesis, bacteria (module M00364, complete in this genome)
1) Dimethylallyl diphosphate + Isopentenyl diphosphate <=> Geranyl diphosphate. Dimethylallyl diphosphate + Isopentenyl diphosphate <=> Diphosphate + Geranyl diphosphate (R01658, EC 2.5.1.1). Catalysed by geranylgeranyl diphosphate synthase, type I: MYXE_21760, MYXE_43250.
2) Geranyl diphosphate + Isopentenyl diphosphate <=> trans,trans-Farnesyl diphosphate. Geranyl diphosphate + Isopentenyl diphosphate <=> Diphosphate + trans,trans-Farnesyl diphosphate (R02003, EC 2.5.1.10). Catalysed by geranylgeranyl diphosphate synthase, type I: MYXE_21760, MYXE_43250.
3) trans,trans-Farnesyl diphosphate + Isopentenyl diphosphate <=> Geranylgeranyl diphosphate. trans,trans-Farnesyl diphosphate + Isopentenyl diphosphate <=> Diphosphate + Geranylgeranyl diphosphate (R02061, EC 2.5.1.29). Catalysed by geranylgeranyl diphosphate synthase, type I: MYXE_21760, MYXE_43250.

Heme biosynthesis, plants and bacteria, glutamate => heme (module M00121, partly present)
1) L-Glutamate <=> L-Glutamyl-tRNA(Glu). tRNA(Glu) + L-Glutamate + ATP <=> L-Glutamyl-tRNA(Glu) + Diphosphate + AMP (R05578, EC 6.1.1.17). Catalysed by glutamyl-tRNA synthetase: gltX (MYXE_33870).
2) L-Glutamyl-tRNA(Glu) <=> (S)-4-Amino-5-oxopentanoate. L-Glutamyl-tRNA(Glu) + NADPH + H+ <=> (S)-4-Amino-5-oxopentanoate + tRNA(Glu) + NADP+ (R04109, EC 1.2.1.70). Catalysed by glutamyl-tRNA reductase: hemA_1 (MYXE_12130), hemA_2 (MYXE_42100).
3) (S)-4-Amino-5-oxopentanoate <=> 5-Aminolevulinate. 5-Aminolevulinate <=> (S)-4-Amino-5-oxopentanoate (R02272, EC 5.4.3.8). Catalysed by glutamate-1-semialdehyde 2,1-aminomutase: hemL (MYXE_41900).
4) 5-Aminolevulinate <=> Porphobilinogen. 2 5-Aminolevulinate <=> Porphobilinogen + 2 H2O (R00036, EC 4.2.1.24). Catalysed by porphobilinogen synthase: hemB (MYXE_42070).
5) Porphobilinogen <=> Hydroxymethylbilane. 4 Porphobilinogen + H2O <=> Hydroxymethylbilane + 4 Ammonia (R00084, EC 2.5.1.61). Catalysed by hydroxymethylbilane synthase: hemC (MYXE_42090).
6) Hydroxymethylbilane <=> Uroporphyrinogen III. Hydroxymethylbilane <=> Uroporphyrinogen III + H2O (R03165, EC 4.2.1.75). Catalysed by uroporphyrinogen-III synthase: MYXE_46070; uroporphyrinogen III methyltransferase / synthase: hemD (MYXE_42080).
7) Uroporphyrinogen III <=> Coproporphyrinogen III. Uroporphyrinogen III <=> Coproporphyrinogen III + 4 CO2 (R03197, EC 4.1.1.37). Catalysed by uroporphyrinogen decarboxylase: hemE (MYXE_30940).
8) Coproporphyrinogen III <=> Protoporphyrinogen IX. Reaction R03220 or R06895. No gene is listed for this step.
9) Protoporphyrinogen IX <=> Protoporphyrin. Protoporphyrinogen IX + 3 Oxygen <=> Protoporphyrin + 3 Hydrogen peroxide (R03222, EC 1.3.3.4). Catalysed by protoporphyrinogen/coproporphyrinogen III oxidase: MYXE_30930.
10) Protoporphyrin <=> Heme. Protoporphyrin + Fe2+ <=> Heme + 2 H+ (R00310, EC 4.98.1.1). Catalysed by protoporphyrin/coproporphyrin ferrochelatase: MYXE_28420.

Riboflavin biosynthesis, plants and bacteria, GTP => riboflavin/FMN/FAD (module M00125, partly present)
1) GTP <=> 2,5-Diamino-6-(5-phospho-D-ribosylamino)pyrimidin-4(3H)-one. GTP + 4 H2O <=> Formate + 2,5-Diamino-6-(5-phospho-D-ribosylamino)pyrimidin-4(3H)-one + 2 Orthophosphate (R00425, EC 3.5.4.25). Catalysed by 3,4-dihydroxy 2-butanone 4-phosphate synthase / GTP cyclohydrolase II: ribBA (MYXE_29020).
2) 2,5-Diamino-6-(5-phospho-D-ribosylamino)pyrimidin-4(3H)-one <=> 5-Amino-6-(5'-phosphoribosylamino)uracil. 2,5-Diamino-6-(5-phospho-D-ribosylamino)pyrimidin-4(3H)-one + H2O <=> 5-Amino-6-(5'-phosphoribosylamino)uracil + Ammonia (R03459, EC 3.5.4.26). Catalysed by diaminohydroxyphosphoribosylaminopyrimidine deaminase / 5-amino-6-(5-phosphoribosylamino)uracil reductase: ribD_1 (MYXE_29060).
3) 5-Amino-6-(5'-phosphoribosylamino)uracil <=> 5-Amino-6-(5'-phospho-D-ribitylamino)uracil. 5-Amino-6-(5'-phospho-D-ribitylamino)uracil + NADP+ <=> 5-Amino-6-(5'-phosphoribosylamino)uracil + NADPH + H+ (R03458, EC 1.1.1.193). Catalysed by diaminohydroxyphosphoribosylaminopyrimidine deaminase / 5-amino-6-(5-phosphoribosylamino)uracil reductase: ribD_1.
4) 5-Amino-6-(5'-phospho-D-ribitylamino)uracil <=> 5-Amino-6-(1-D-ribitylamino)uracil. Reaction R07280. No gene is listed for this step.
5) New starting compound: D-Ribulose 5-phosphate <=> L-3,4-Dihydroxybutan-2-one 4-phosphate. D-Ribulose 5-phosphate <=> L-3,4-Dihydroxybutan-2-one 4-phosphate + Formate (R07281, EC 4.1.99.12). Catalysed by 3,4-dihydroxy 2-butanone 4-phosphate synthase / GTP cyclohydrolase II: ribBA.
6) 5-Amino-6-(1-D-ribitylamino)uracil + L-3,4-Dihydroxybutan-2-one 4-phosphate <=> 6,7-Dimethyl-8-(D-ribityl)lumazine. 5-Amino-6-(1-D-ribitylamino)uracil + L-3,4-Dihydroxybutan-2-one 4-phosphate <=> 6,7-Dimethyl-8-(D-ribityl)lumazine + 2 H2O + Orthophosphate (R04457, EC 2.5.1.78). Catalysed by 6,7-dimethyl-8-ribityllumazine synthase: ribH (MYXE_29010).
7) 6,7-Dimethyl-8-(D-ribityl)lumazine <=> Riboflavin. 2 6,7-Dimethyl-8-(D-ribityl)lumazine <=> Riboflavin + 5-Amino-6-(1-D-ribitylamino)uracil (R00066, EC 2.5.1.9). Catalysed by riboflavin synthase: ribE (MYXE_29030).
8) Riboflavin <=> FMN. ATP + Riboflavin <=> ADP + FMN (R00549, EC 2.7.1.26). Catalysed by riboflavin kinase / FMN adenylyltransferase: ribF (MYXE_32100).
9) FMN <=> FAD. ATP + FMN <=> Diphosphate + FAD (R00161, EC 2.7.7.2). Catalysed by riboflavin kinase / FMN adenylyltransferase: ribF.

Menaquinone biosynthesis, chorismate (+ polyprenyl-PP) => menaquinol (module M00116, partly present)
1) Chorismate <=> Isochorismate (R01717, EC 5.4.4.2). Catalysed by isochorismate synthase: entC (MYXE_36590).
2) Isochorismate <=> 2-Succinyl-5-enolpyruvyl-6-hydroxy-3-cyclohexene-1-carboxylate. Isochorismate + 2-Oxoglutarate <=> 2-Succinyl-5-enolpyruvyl-6-hydroxy-3-cyclohexene-1-carboxylate + CO2 (R08165, EC 2.2.1.9). Catalysed by 2-succinyl-5-enolpyruvyl-6-hydroxy-3-cyclohexene-1-carboxylate synthase: menD (MYXE_41500).
3) 2-Succinyl-5-enolpyruvyl-6-hydroxy-3-cyclohexene-1-carboxylate <=> (1R,6R)-6-Hydroxy-2-succinylcyclohexa-2,4-diene-1-carboxylate. Reaction R08166. No gene is listed for this step.
4) (1R,6R)-6-Hydroxy-2-succinylcyclohexa-2,4-diene-1-carboxylate <=> 2-Succinylbenzoate. 2-Succinylbenzoate + H2O <=> (1R,6R)-6-Hydroxy-2-succinylcyclohexa-2,4-diene-1-carboxylate (R04031, EC 4.2.1.113). Catalysed by o-succinylbenzoate synthase: menC (MYXE_41540).
5) 2-Succinylbenzoate <=> 2-Succinylbenzoyl-CoA. ATP + 2-Succinylbenzoate + CoA <=> AMP + Diphosphate + 2-Succinylbenzoyl-CoA (R04030, EC 6.2.1.26). Catalysed by o-succinylbenzoate---CoA ligase: menE (MYXE_41650).
6) 2-Succinylbenzoyl-CoA <=> 1,4-Dihydroxy-2-naphthoyl-CoA. 2-Succinylbenzoyl-CoA <=> 1,4-Dihydroxy-2-naphthoyl-CoA + H2O (R07263, EC 4.1.3.36). Catalysed by naphthoate synthase: menB (MYXE_41590).
7) 1,4-Dihydroxy-2-naphthoyl-CoA <=> 1,4-Dihydroxy-2-naphthoate. 1,4-Dihydroxy-2-naphthoyl-CoA + H2O <=> 1,4-Dihydroxy-2-naphthoate + CoA (R07262, EC 3.1.2.28). Catalysed by 1,4-dihydroxy-2-naphthoyl-CoA hydrolase: MYXE_25630.
8) 1,4-Dihydroxy-2-naphthoate + all-trans-Polyprenyl diphosphate <=> Demethylmenaquinol. all-trans-Polyprenyl diphosphate + 1,4-Dihydroxy-2-naphthoate <=> Demethylmenaquinol + Diphosphate + CO2 (R10757, EC 2.5.1.74). Catalysed by 1,4-dihydroxy-2-naphthoate polyprenyltransferase: menA (MYXE_41770), MYXE_43040.
9) Demethylmenaquinol <=> Menaquinol. Demethylmenaquinol + S-Adenosyl-L-methionine <=> Menaquinol + S-Adenosyl-L-homocysteine (R09736, EC 2.1.1.163). Catalysed by demethylmenaquinone methyltransferase / 2-methoxy-6-polyprenyl-1,4-benzoquinol methylase: menG (MYXE_41460).

Lysine biosynthesis, DAP aminotransferase pathway, aspartate => lysine (module M00527, partly present)
1) L-Aspartate <=> 4-Phospho-L-aspartate. Reaction R00480 (ask), as in step 1 of module M00018.
2) 4-Phospho-L-aspartate <=> L-Aspartate 4-semialdehyde. Reaction R02291 (asd), as in step 2 of module M00018.
3) L-Aspartate 4-semialdehyde <=> (2S,4S)-4-Hydroxy-2,3,4,5-tetrahydrodipicolinate. L-Aspartate 4-semialdehyde + Pyruvate <=> (2S,4S)-4-Hydroxy-2,3,4,5-tetrahydrodipicolinate + H2O (R10147, EC 4.3.3.7). Catalysed by 4-hydroxy-tetrahydrodipicolinate synthase: MYXE_16960, MYXE_29720, dapA (MYXE_31800).
4) (2S,4S)-4-Hydroxy-2,3,4,5-tetrahydrodipicolinate <=> 2,3,4,5-Tetrahydrodipicolinate. 2,3,4,5-Tetrahydrodipicolinate + NAD+ + H2O <=> (2S,4S)-4-Hydroxy-2,3,4,5-tetrahydrodipicolinate + NADH + H+ (R04198, EC 1.17.1.8). Catalysed by 4-hydroxy-tetrahydrodipicolinate reductase: dapB_2 (MYXE_06830), dapB_4 (MYXE_31960). Alternatively: 2,3,4,5-Tetrahydrodipicolinate + NADP+ + H2O <=> (2S,4S)-4-Hydroxy-2,3,4,5-tetrahydrodipicolinate + NADPH + H+ (R04199, EC 1.17.1.8). Catalysed by 4-hydroxy-tetrahydrodipicolinate reductase: dapB_2, dapB_4.
5) 2,3,4,5-Tetrahydrodipicolinate <=> LL-2,6-Diaminoheptanedioate. Reaction R07613. No gene is listed for this step.
6) LL-2,6-Diaminoheptanedioate <=> meso-2,6-Diaminoheptanedioate (R02735, EC 5.1.1.7). Catalysed by diaminopimelate epimerase: dapF (MYXE_31430).
7) meso-2,6-Diaminoheptanedioate <=> L-Lysine. meso-2,6-Diaminoheptanedioate <=> L-Lysine + CO2 (R00451, EC 4.1.1.20). Catalysed by diaminopimelate decarboxylase: MYXE_13220, lysA (MYXE_16170), MYXE_22230.

Siroheme biosynthesis, glutamyl-tRNA => siroheme (module M00846, partly present)
1) L-Glutamyl-tRNA(Glu) <=> (S)-4-Amino-5-oxopentanoate. Reaction R04109 (hemA_1, hemA_2), as in step 2 of module M00121.
2) (S)-4-Amino-5-oxopentanoate <=> 5-Aminolevulinate. Reaction R02272 (hemL), as in step 3 of module M00121.
3) 5-Aminolevulinate <=> Porphobilinogen. Reaction R00036 (hemB), as in step 4 of module M00121.
4) Porphobilinogen <=> Hydroxymethylbilane. Reaction R00084 (hemC), as in step 5 of module M00121.
5) Hydroxymethylbilane <=> Uroporphyrinogen III. Reaction R03165 (MYXE_46070, hemD), as in step 6 of module M00121.
6) Uroporphyrinogen III <=> Precorrin 2. 2 S-Adenosyl-L-methionine + Uroporphyrinogen III <=> 2 S-Adenosyl-L-homocysteine + Precorrin 2 (R03194, EC 2.1.1.107). Catalysed by uroporphyrin-III C-methyltransferase: MYXE_32360; uroporphyrinogen III methyltransferase / synthase: hemD.
7) Precorrin 2 <=> Sirohydrochlorin. Precorrin 2 + NAD+ <=> Sirohydrochlorin + NADH + H+ (R03947, EC 1.3.1.76). Catalysed by precorrin-2 dehydrogenase: MYXE_32370.
8) Sirohydrochlorin <=> Siroheme. Reaction R02864. No gene is listed for this step.

Shikimate pathway, phosphoenolpyruvate + erythrose-4P => chorismate (module M00022, partly present)
1) Phosphoenolpyruvate + D-Erythrose 4-phosphate <=> 2-Dehydro-3-deoxy-D-arabino-heptonate 7-phosphate. Phosphoenolpyruvate + D-Erythrose 4-phosphate + H2O <=> 2-Dehydro-3-deoxy-D-arabino-heptonate 7-phosphate + Orthophosphate (R01826, EC 2.5.1.54). Catalysed by 3-deoxy-7-phosphoheptulonate synthase: aroG (MYXE_21720).
2) 2-Dehydro-3-deoxy-D-arabino-heptonate 7-phosphate <=> 3-Dehydroquinate. 2-Dehydro-3-deoxy-D-arabino-heptonate 7-phosphate <=> 3-Dehydroquinate + Orthophosphate (R03083, EC 4.2.3.4). Catalysed by 3-dehydroquinate synthase: aroB (MYXE_29440).
3) 3-Dehydroquinate <=> 3-Dehydroshikimate. 3-Dehydroquinate <=> 3-Dehydroshikimate + H2O (R03084, EC 4.2.1.10). Catalysed by 3-dehydroquinate dehydratase II: aroQ (MYXE_29430).
4) 3-Dehydroshikimate <=> Shikimate. Reaction R02413. No gene is listed for this step.
5) Shikimate <=> Shikimate 3-phosphate. ATP + Shikimate <=> ADP + Shikimate 3-phosphate (R02412, EC 2.7.1.71). Catalysed by shikimate kinase: aroK_2 (MYXE_29450).
6) Shikimate 3-phosphate <=> 5-O-(1-Carboxyvinyl)-3-phosphoshikimate. Phosphoenolpyruvate + Shikimate 3-phosphate <=> Orthophosphate + 5-O-(1-Carboxyvinyl)-3-phosphoshikimate (R03460, EC 2.5.1.19). Catalysed by 3-phosphoshikimate 1-carboxyvinyltransferase: aroA (MYXE_36700).
7) 5-O-(1-Carboxyvinyl)-3-phosphoshikimate <=> Chorismate. 5-O-(1-Carboxyvinyl)-3-phosphoshikimate <=> Chorismate + Orthophosphate (R01714, EC 4.2.3.5). Catalysed by chorismate synthase: aroC (MYXE_29460).

Tryptophan biosynthesis, chorismate => tryptophan (module M00023, partly present)
1) Chorismate <=> Anthranilate. Chorismate + Ammonia <=> Anthranilate + Pyruvate + H2O (R00985, EC 4.1.3.27). Catalysed by anthranilate synthase component I: trpE (MYXE_27550). Alternatively: Chorismate + L-Glutamine <=> Anthranilate + Pyruvate + L-Glutamate (R00986, EC 4.1.3.27). Catalysed by anthranilate synthase component I: trpE.
2) Anthranilate <=> N-(5-Phospho-D-ribosyl)anthranilate. N-(5-Phospho-D-ribosyl)anthranilate + Diphosphate <=> Anthranilate + 5-Phospho-alpha-D-ribose 1-diphosphate (R01073, EC 2.4.2.18). Catalysed by anthranilate phosphoribosyltransferase: trpD (MYXE_21560).
3) N-(5-Phospho-D-ribosyl)anthranilate <=> 1-(2-Carboxyphenylamino)-1-deoxy-D-ribulose 5-phosphate (R03509, EC 5.3.1.24). Catalysed by phosphoribosyl isomerase A: priA_1.
4) 1-(2-Carboxyphenylamino)-1-deoxy-D-ribulose 5-phosphate <=> Indoleglycerol phosphate. 1-(2-Carboxyphenylamino)-1-deoxy-D-ribulose 5-phosphate <=> Indoleglycerol phosphate + CO2 + H2O (R03508, EC 4.1.1.48). Catalysed by indole-3-glycerol phosphate synthase: trpC (MYXE_27530).
5) Indoleglycerol phosphate <=> L-Tryptophan. L-Serine + Indoleglycerol phosphate <=> L-Tryptophan + D-Glyceraldehyde 3-phosphate + H2O (R02722, EC 4.2.1.20). Catalysed by tryptophan synthase alpha chain: trpA (MYXE_27510); tryptophan synthase beta chain: trpB (MYXE_27520).

Trehalose biosynthesis, D-glucose-1P => trehalose (module M00565, partly present)
1) D-Glucose 1-phosphate <=> ADP-glucose. ATP + D-Glucose 1-phosphate <=> Diphosphate + ADP-glucose (R00948, EC 2.7.7.27). Catalysed by glucose-1-phosphate adenylyltransferase: glgC (MYXE_15360).
2) ADP-glucose <=> Amylose. Reaction R02421. No gene is listed for this step.
3) Amylose <=> Starch (R02110, EC 2.4.1.18). Catalysed by 1,4-alpha-glucan branching enzyme: glgB (MYXE_16510); 1,4-alpha-glucan branching enzyme: MYXE_34390.
4) Starch <=> Maltodextrin. Starch + n H2O <=> (n+1) Maltodextrin (R11261, EC 3.2.1.68). Catalysed by isoamylase: glgX (MYXE_27920).
5) Maltodextrin <=> 1-alpha-D-[(1->4)-alpha-D-Glucosyl](n-1)-alpha-D-glucopyranoside (R01824, EC 5.4.99.15). Catalysed by (1->4)-alpha-D-glucan 1-alpha-D-glucosylmutase: treY (MYXE_27930).
6) 1-alpha-D-[(1->4)-alpha-D-Glucosyl](n-1)-alpha-D-glucopyranoside <=> alpha,alpha-Trehalose. 1-alpha-D-[(1->4)-alpha-D-Glucosyl](n-1)-alpha-D-glucopyranoside + H2O <=> alpha,alpha-Trehalose + Maltodextrin (R11256, EC 3.2.1.141). Catalysed by maltooligosyltrehalose trehalohydrolase: treZ (MYXE_27940).

Ornithine-ammonia cycle (module M00978, partly present)
1) Ammonia <=> L-Glutamine. ATP + L-Glutamate + Ammonia <=> ADP + Orthophosphate + L-Glutamine (R00253, EC 6.3.1.2). Catalysed by glutamine synthetase: glnA2 (MYXE_21100), glnA1 (MYXE_21220), glnA3 (MYXE_25230).
